# Folate transport and metabolism - Anaplasma marginale St. Maries
KEGG pathway ama04981
Organism: Anaplasma marginale St. Maries (Prokaryotes > Bacteria > Alphaproteobacteria > Anaplasma)
The steps and any description are KEGG's general ones. This genome's genes are matched to them by orthology.
Class: Organismal Systems > Digestive system

## Genes
  glyA (AM164): glycine hydroxymethyltransferase [K00600; EC 2.1.2.1]
  ygfA (AM606): 5-formyltetrahydrofolate cyclo-ligase [K01934; EC 6.3.3.2]
